One subsystem of Mycobacterium_tuberculosis_H37Rv_SEED_model (yw595/SEED), a genome-scale metabolic model of Mycobacterium tuberculosis H37Rv: 3 reactions and 3 genes.
The model file names no subsystems; reactions are grouped by the subsystem or pathway that their identifiers have in BiGG, VMH, KEGG or MetaCyc, so a group may be only a fragment of its pathway.

- H2O + Inositol 3-phosphate -> Phosphate + H+ + L-Inositol in the cytosol. 1D-myo-Inositol 3-phosphate phosphahydrolase (EC 3.1.3.25), encoded by peg.2703.
- dTDP-4-oxo-6-deoxy-D-glucose <-> dTDP-4-oxo-L-rhamnose in the cytosol. dTDP-4-dehydro-6-deoxy-D-glucose 3,5-epimerase (EC 5.1.3.13), encoded by peg.3468.
- NADP + dTDP-rhamnose <-> NADPH + H+ + dTDP-4-oxo-L-rhamnose in the cytosol. dTDP-6-deoxy-L-mannose:NADP+ 4-oxidoreductase (EC 1.1.1.133), encoded by peg.3269.

Genes: peg.2703, peg.3468, peg.3269

Subsystem: Streptomycin biosynthesis